A KEGG organism pathway
Organism: Streptococcus pyogenes MGAS315 (serotype M3) (Prokaryotes > Bacteria > Bacilli > Streptococcus)
The steps and any description are KEGG's general ones. This genome's genes are matched to them by orthology.

[Reactions]
* Benzoyl phosphate => Benzoate. Benzoyl phosphate + H2O <=> Benzoate + Orthophosphate (R01421, EC 3.6.1.7). Catalysed by acylphosphatase: SpyM3_0257.
* Benzamide => Benzoate. Benzamide + H2O <=> Benzoate + Ammonia (R05590, EC 3.5.1.4). Catalysed by amidase: amiC (SpyM3_0618).
* 3-Hydroxy-5-oxohexanoate => 3-Hydroxy-5-oxohexanoyl-CoA. 3-Hydroxy-5-oxohexanoate + Acetyl-CoA <=> 3-Hydroxy-5-oxohexanoyl-CoA + Acetate (R07832, EC 2.8.3.8). Catalysed by acetate CoA/acetoacetate CoA-transferase alpha subunit: atoD.2 (SpyM3_0109), atoD.1 (SpyM3_1379); acetate CoA/acetoacetate CoA-transferase beta subunit: SpyM3_0110, atoA (SpyM3_1380).

Name of this pathway: Aminobenzoate degradation - Streptococcus pyogenes MGAS315 (serotype M3)
KEGG pathway spg00627
Class: Metabolism > Xenobiotics biodegradation and metabolism
